ecModel_batch (SysBioChalmers/EnzymeConstrained_humanModels): Fatty acid oxidation (part 2 of 8)
Organism: Homo sapiens
1254 reactions and 59 genes.

187. Transport of (S)-3-Hydroxyoctadecanoyl Coenzyme A from Mitochondria into the Cytosol (reversible)
   (S)-3-Hydroxyoctadecanoyl Coenzyme A [cytosol] → (S)-3-Hydroxyoctadecanoyl Coenzyme A [mitochondria]
   Genes: DBI

188. Transport of (S)-3-Hydroxyoctadecanoyl Coenzyme A from Mitochondria into the Cytosol
   (S)-3-Hydroxyoctadecanoyl Coenzyme A [mitochondria] → (S)-3-Hydroxyoctadecanoyl Coenzyme A [cytosol]
   Genes: DBI

189. Production of 3-Hydroxybytyryl Carnitinec (arm)
   L-carnitine + (R)-3-hydroxybutanoyl-CoA → pmet_C4OHc  (cytosol)
   Genes: CPT1A or CPT1C or CPT1B

190. Production of 3-Hydroxybytyryl Carnitinec (No1)
   0.0057438 prot_P50416 [extracellular] + pmet_C4OHc [cytosol] → CoA [cytosol] + 3-Hydroxy Butyryl Carnitine [cytosol]
   Genes: CPT1A

191. Production of 3-Hydroxybytyryl Carnitinec (reversible) (arm)
   CoA + 3-Hydroxy Butyryl Carnitine → pmet_C4OHc_REV  (cytosol)
   Genes: CPT1A or CPT1C or CPT1B

192. Production of 3-Hydroxybytyryl Carnitinec (reversible) (No1)
   0.0057438 prot_P50416 [extracellular] + pmet_C4OHc_REV [cytosol] → L-carnitine [cytosol] + (R)-3-hydroxybutanoyl-CoA [cytosol]
   Genes: CPT1A

193. Transport of (R)-3-Hydroxybutanoyl Coenzyme A into Cytosol (reversible)
   (R)-3-hydroxybutanoyl-CoA [cytosol] → (R)-3-hydroxybutanoyl-CoA [mitochondria]
   Genes: DBI

194. Transport of (R)-3-Hydroxybutanoyl Coenzyme A into Cytosol
   (R)-3-hydroxybutanoyl-CoA [mitochondria] → (R)-3-hydroxybutanoyl-CoA [cytosol]
   Genes: DBI

195. Production of Tiglylcarnitine (arm)
   L-carnitine + tiglyl-CoA → pmet_C51CPT1  (cytosol)
   Genes: CPT1A or CPT1C or CPT1B

196. Production of Tiglylcarnitine (No1)
   0.0057438 prot_P50416 [extracellular] + pmet_C51CPT1 [cytosol] → CoA [cytosol] + Tiglyl Carnitine [cytosol]
   Genes: CPT1A

197. Production of Tiglylcarnitine (reversible) (arm)
   CoA + Tiglyl Carnitine → pmet_C51CPT1_REV  (cytosol)
   Genes: CPT1A or CPT1C or CPT1B

198. Production of Tiglylcarnitine (reversible) (No1)
   0.0057438 prot_P50416 [extracellular] + pmet_C51CPT1_REV [cytosol] → L-carnitine [cytosol] + tiglyl-CoA [cytosol]
   Genes: CPT1A

199. Production of Hexanoylcarnitine (arm)
   hexanoyl-CoA + L-carnitine → pmet_C60CPT1  (cytosol)
   Genes: CPT1A or CPT1C or CPT1B

200. Production of Hexanoylcarnitine (No1)
   0.0057438 prot_P50416 [extracellular] + pmet_C60CPT1 [cytosol] → CoA [cytosol] + Hexanoyl Carnitine [cytosol]
   Genes: CPT1A

201. Production of Hexanoylcarnitine (reversible) (arm)
   CoA + Hexanoyl Carnitine → pmet_C60CPT1_REV  (cytosol)
   Genes: CPT1A or CPT1C or CPT1B

202. Production of Hexanoylcarnitine (reversible) (No1)
   0.0057438 prot_P50416 [extracellular] + pmet_C60CPT1_REV [cytosol] → hexanoyl-CoA [cytosol] + L-carnitine [cytosol]
   Genes: CPT1A

203. Production of Adipoylcarnitine (arm)
   L-carnitine + Adipoyl Coenzyme A → pmet_C6DCc  (cytosol)
   Genes: CPT1A or CPT1C or CPT1B

204. Production of Adipoylcarnitine (No1)
   0.0057438 prot_P50416 [extracellular] + pmet_C6DCc [cytosol] → CoA [cytosol] + Adipoyl Carnitine [cytosol]
   Genes: CPT1A

205. Production of Adipoylcarnitine (reversible) (arm)
   CoA + Adipoyl Carnitine → pmet_C6DCc_REV  (cytosol)
   Genes: CPT1A or CPT1C or CPT1B

206. Production of Adipoylcarnitine (reversible) (No1)
   0.0057438 prot_P50416 [extracellular] + pmet_C6DCc_REV [cytosol] → L-carnitine [cytosol] + Adipoyl Coenzyme A [cytosol]
   Genes: CPT1A

207. Production of Suberylcarnitine (arm)
   L-carnitine + Suberyl Coenzyme A → pmet_C8DCc  (cytosol)
   Genes: CPT1A or CPT1C or CPT1B

208. Production of Suberylcarnitine (No1)
   0.0057438 prot_P50416 [extracellular] + pmet_C8DCc [cytosol] → CoA [cytosol] + Suberyl Carnitine [cytosol]
   Genes: CPT1A

209. Production of Suberylcarnitine (No2)
   0.0057438 prot_Q8TCG5 [extracellular] + pmet_C8DCc [cytosol] → CoA [cytosol] + Suberyl Carnitine [cytosol]
   Genes: CPT1C

210. Production of Suberylcarnitine (No3)
   0.0057438 prot_Q92523 [extracellular] + pmet_C8DCc [cytosol] → CoA [cytosol] + Suberyl Carnitine [cytosol]
   Genes: CPT1B

211. Formation of Dodecanedioyl Carnitine (arm)
   L-carnitine + Dodecanedioyl Coenzyme A → pmet_FAOXC12DCc  (cytosol)
   Genes: CPT1A or CPT1C or CPT1B

212. Formation of Dodecanedioyl Carnitine (No1)
   0.0057438 prot_P50416 [extracellular] + pmet_FAOXC12DCc [cytosol] → CoA [cytosol] + Dodecanedioyl Carnitine [cytosol]
   Genes: CPT1A

213. Formation of Dodecanedioyl Carnitine (reversible) (arm)
   CoA + Dodecanedioyl Carnitine → pmet_FAOXC12DCc_REV  (cytosol)
   Genes: CPT1A or CPT1C or CPT1B

214. Formation of Dodecanedioyl Carnitine (reversible) (No1)
   0.0057438 prot_P50416 [extracellular] + pmet_FAOXC12DCc_REV [cytosol] → L-carnitine [cytosol] + Dodecanedioyl Coenzyme A [cytosol]
   Genes: CPT1A

215. Malonylcoa->Malonylcarnitine (arm)
   L-carnitine + malonyl-CoA → pmet_FAOXC3DC  (cytosol)
   Genes: CPT1A or CPT1C or CPT1B

216. Malonylcoa->Malonylcarnitine (No1)
   0.0057438 prot_P50416 [extracellular] + pmet_FAOXC3DC [cytosol] → CoA [cytosol] + Malonyl Carnitine [cytosol]
   Genes: CPT1A

217. Malonylcoa->Malonylcarnitine (reversible) (arm)
   CoA + Malonyl Carnitine → pmet_FAOXC3DC_REV  (cytosol)
   Genes: CPT1A or CPT1C or CPT1B

218. Malonylcoa->Malonylcarnitine (reversible) (No1)
   0.0057438 prot_P50416 [extracellular] + pmet_FAOXC3DC_REV [cytosol] → L-carnitine [cytosol] + malonyl-CoA [cytosol]
   Genes: CPT1A

219. Succ->C4Dcc (arm)
   L-carnitine + succinyl-CoA → pmet_FAOXC4C4DCc  (cytosol)
   Genes: CPT1A or CPT1C or CPT1B

220. Succ->C4Dcc (No1)
   0.0057438 prot_P50416 [extracellular] + pmet_FAOXC4C4DCc [cytosol] → CoA [cytosol] + Succinyl Carnitine [cytosol]
   Genes: CPT1A

221. Succ->C4Dcc (reversible) (arm)
   CoA + Succinyl Carnitine → pmet_FAOXC4C4DCc_REV  (cytosol)
   Genes: CPT1A or CPT1C or CPT1B

222. Succ->C4Dcc (reversible) (No1)
   0.0057438 prot_P50416 [extracellular] + pmet_FAOXC4C4DCc_REV [cytosol] → L-carnitine [cytosol] + succinyl-CoA [cytosol]
   Genes: CPT1A

223. Production of Glutaryl Carnitine (arm)
   H+ + L-carnitine + glutaryl-CoA → pmet_FAOXC5C5DCc  (cytosol)
   Genes: CPT1A or CPT1C or CPT1B

224. Production of Glutaryl Carnitine (No1)
   0.0057438 prot_P50416 [extracellular] + pmet_FAOXC5C5DCc [cytosol] → CoA [cytosol] + Glutaryl Carnitine [cytosol]
   Genes: CPT1A

225. Production of Glutaryl Carnitine (reversible) (arm)
   CoA + Glutaryl Carnitine → pmet_FAOXC5C5DCc_REV  (cytosol)
   Genes: CPT1A or CPT1C or CPT1B

226. Production of Glutaryl Carnitine (reversible) (No1)
   0.0057438 prot_P50416 [extracellular] + pmet_FAOXC5C5DCc_REV [cytosol] → H+ [cytosol] + L-carnitine [cytosol] + glutaryl-CoA [cytosol]
   Genes: CPT1A

227. Transport of Glutaryl Coenzyme A from Mitochondria into Cytosol (reversible)
   glutaryl-CoA [cytosol] → glutaryl-CoA [mitochondria]
   Genes: DBI

228. Transport of Glutaryl Coenzyme A from Mitochondria into Cytosol
   glutaryl-CoA [mitochondria] → glutaryl-CoA [cytosol]
   Genes: DBI

229. (3-Hydroxyisovalerylcoa->3-Hydroxyisovalerylcarnitine) (arm)
   L-carnitine + 3-Hydroxyisovaleryl Coenzyme A → pmet_FAOXC5OHc  (cytosol)
   Genes: CPT1A or CPT1C or CPT1B

230. (3-Hydroxyisovalerylcoa->3-Hydroxyisovalerylcarnitine) (No1)
   0.0057438 prot_P50416 [extracellular] + pmet_FAOXC5OHc [cytosol] → CoA [cytosol] + 3-Hydroxy-Isovaleryl Carnitine [cytosol]
   Genes: CPT1A

231. (3-Hydroxyisovalerylcoa->3-Hydroxyisovalerylcarnitine) (reversible) (arm)
   CoA + 3-Hydroxy-Isovaleryl Carnitine → pmet_FAOXC5OHc_REV  (cytosol)
   Genes: CPT1A or CPT1C or CPT1B

232. (3-Hydroxyisovalerylcoa->3-Hydroxyisovalerylcarnitine) (reversible) (No1)
   0.0057438 prot_P50416 [extracellular] + pmet_FAOXC5OHc_REV [cytosol] → L-carnitine [cytosol] + 3-Hydroxyisovaleryl Coenzyme A [cytosol]
   Genes: CPT1A

233. Transport of 3-Hydroxyisovalerylcoa from Mitochondria into the Cytosol (reversible)
   3-Hydroxyisovaleryl Coenzyme A [cytosol] → 3-Hydroxyisovaleryl Coenzyme A [mitochondria]
   Genes: DBI

234. Transport of 3-Hydroxyisovalerylcoa from Mitochondria into the Cytosol
   3-Hydroxyisovaleryl Coenzyme A [mitochondria] → 3-Hydroxyisovaleryl Coenzyme A [cytosol]
   Genes: DBI

235. Transport of 11-Octadecenoyl Carnitine into the Mitochondrial Matrix (arm)
   L-carnitine + 11-Octadecenoyl Coenzyme A → pmet_OCD11COACPT1  (cytosol)
   Genes: CPT1A or CPT1C or CPT1B

236. Transport of 11-Octadecenoyl Carnitine into the Mitochondrial Matrix (No1)
   0.0057438 prot_P50416 [extracellular] + pmet_OCD11COACPT1 [cytosol] → CoA [cytosol] + 11-Octadecenoyl Carnitine [cytosol]
   Genes: CPT1A

237. Transport of 11-Octadecenoyl Carnitine into the Mitochondrial Matrix
   11-Octadecenoyl Carnitine [cytosol] → 11-Octadecenoyl Carnitine [mitochondria]
   Genes: SLC25A20

238. Transport of 11-Octadecenoyl Carnitine into the Mitochondrial Matrix (reversible)
   11-Octadecenoyl Carnitine [mitochondria] → 11-Octadecenoyl Carnitine [cytosol]
   Genes: SLC25A20

239. Transport of 11-Octadecenoyl Carnitine into the Mitochondrial Matrix (reversible) (arm)
   CoA + 11-Octadecenoyl Carnitine → pmet_OCD11COACPT1_REV  (cytosol)
   Genes: CPT1A or CPT1C or CPT1B

240. Transport of 11-Octadecenoyl Carnitine into the Mitochondrial Matrix (reversible) (No1)
   0.0057438 prot_P50416 [extracellular] + pmet_OCD11COACPT1_REV [cytosol] → L-carnitine [cytosol] + 11-Octadecenoyl Coenzyme A [cytosol]
   Genes: CPT1A

241. Transport of 11-Octadecenoyl Carnitine into the Mitochondrial Matrix (reversible) (No2)
   0.0057438 prot_Q8TCG5 [extracellular] + pmet_OCD11COACPT1_REV [cytosol] → L-carnitine [cytosol] + 11-Octadecenoyl Coenzyme A [cytosol]
   Genes: CPT1C

242. Transport of 11-Octadecenoyl Carnitine into the Mitochondrial Matrix (reversible) (No3)
   0.0057438 prot_Q92523 [extracellular] + pmet_OCD11COACPT1_REV [cytosol] → L-carnitine [cytosol] + 11-Octadecenoyl Coenzyme A [cytosol]
   Genes: CPT1B

243. Transport of 11-Octadecenoyl Carnitine into the Mitochondrial Matrix (No1)
   CoA [mitochondria] + 11-Octadecenoyl Carnitine [mitochondria] + 0.0057438 prot_P23786 [extracellular] → L-carnitine [mitochondria] + 11-Octadecenoyl Coenzyme A [mitochondria]
   Genes: CPT2

244. C161 Transport into the Mitochondria (reversible) (No1)
   (2E)-hexadecenoyl-CoA [mitochondria] + L-carnitine [mitochondria] + 0.0057438 prot_P23786 [extracellular] → CoA [mitochondria] + hexadecenoylcarnitine(9) [mitochondria]
   Genes: CPT2

245. C161 Transport into the Mitochondria (No1)
   CoA [mitochondria] + hexadecenoylcarnitine(9) [mitochondria] + 0.0057438 prot_P23786 [extracellular] → (2E)-hexadecenoyl-CoA [mitochondria] + L-carnitine [mitochondria]
   Genes: CPT2

246. Beta Oxidation Fatty Acid (arm)
   (2E)-hexadecenoyl-CoA + 4 CoA + 3 FAD + 4 H2O + 4 NAD+ → pmet_FAOXC161802m  (mitochondria)
   Genes: ACADM or ACADS

247. Beta Oxidation Fatty Acid (No1)
   1.4468e-05 prot_P11310 [extracellular] + pmet_FAOXC161802m [mitochondria] → 4 acetyl-CoA [mitochondria] + 3 FADH2 [mitochondria] + 4 H+ [mitochondria] + 4 NADH [mitochondria] + octanoyl-CoA [mitochondria]
   Genes: ACADM

248. Acetyl Coenzyme A C-Acyltransferase (reversible) (arm)
   acetyl-CoA + Cis-6-Dodecenoyl Coenzyme A → pmet_RE3006M_REV  (mitochondria)
   Genes: HADHA or HADHB or ACAA2

249. Acetyl Coenzyme A C-Acyltransferase (reversible) (No1)
   2.3837e-06 prot_P40939 [extracellular] + pmet_RE3006M_REV [mitochondria] → CoA [mitochondria] + 3-Oxo-Cis-8-Tetradecenoyl Coenzyme A [mitochondria]
   Genes: HADHA

250. Acetyl Coenzyme A C-Acyltransferase (arm)
   CoA + 3-Oxo-Cis-8-Tetradecenoyl Coenzyme A → pmet_RE3006M  (mitochondria)
   Genes: HADHA or HADHB or ACAA2

251. Acetyl Coenzyme A C-Acyltransferase (No1)
   2.3837e-06 prot_P40939 [extracellular] + pmet_RE3006M [mitochondria] → acetyl-CoA [mitochondria] + Cis-6-Dodecenoyl Coenzyme A [mitochondria]
   Genes: HADHA

252. Acyl Coenzyme A Oxidase (No1)
   O2 [mitochondria] + Cis-6-Dodecenoyl Coenzyme A [mitochondria] + 12.8601 prot_Q15067 [extracellular] → H2O2 [mitochondria] + trans,cis-lauro-2,6-dienoyl-CoA [mitochondria]
   Genes: ACOX1

253. Acetyl Coenzyme A C-Acyltransferase (No2)
   1.8769e-05 prot_P55084 [extracellular] + pmet_RE3006M [mitochondria] → acetyl-CoA [mitochondria] + Cis-6-Dodecenoyl Coenzyme A [mitochondria]
   Genes: HADHB

254. Acetyl Coenzyme A C-Acyltransferase (No3)
   1.8769e-05 prot_P42765 [extracellular] + pmet_RE3006M [mitochondria] → acetyl-CoA [mitochondria] + Cis-6-Dodecenoyl Coenzyme A [mitochondria]
   Genes: ACAA2

255. 3-Hydroxyacyl Coenzyme A Dehydrogenase (reversible) (arm)
   H+ + NADH + 3-Oxo-Cis-8-Tetradecenoyl Coenzyme A → pmet_RE3005M_REV  (mitochondria)
   Genes: HSD17B10 or EHHADH or HSD17B4 or HADH

256. 3-Hydroxyacyl Coenzyme A Dehydrogenase (reversible) (No1)
   5.4466e-07 prot_Q99714 [extracellular] + pmet_RE3005M_REV [mitochondria] → NAD+ [mitochondria] + (3S)-3-Hydroxy-Cis-8-Tetradecenoyl Coenzyme A [mitochondria]
   Genes: HSD17B10

257. 3-Hydroxyacyl Coenzyme A Dehydrogenase (arm)
   NAD+ + (3S)-3-Hydroxy-Cis-8-Tetradecenoyl Coenzyme A → pmet_RE3005M  (mitochondria)
   Genes: HSD17B10 or EHHADH or HSD17B4 or HADH

258. 3-Hydroxyacyl Coenzyme A Dehydrogenase (No1)
   1.5288e-07 prot_Q99714 [extracellular] + pmet_RE3005M [mitochondria] → H+ [mitochondria] + NADH [mitochondria] + 3-Oxo-Cis-8-Tetradecenoyl Coenzyme A [mitochondria]
   Genes: HSD17B10

259. 3-Hydroxyacyl Coenzyme A Dehydrogenase (No2)
   1.5288e-07 prot_Q08426 [extracellular] + pmet_RE3005M [mitochondria] → H+ [mitochondria] + NADH [mitochondria] + 3-Oxo-Cis-8-Tetradecenoyl Coenzyme A [mitochondria]
   Genes: EHHADH

260. 3-Hydroxyacyl Coenzyme A Dehydrogenase (No3)
   1.4172e-06 prot_P51659 [extracellular] + pmet_RE3005M [mitochondria] → H+ [mitochondria] + NADH [mitochondria] + 3-Oxo-Cis-8-Tetradecenoyl Coenzyme A [mitochondria]
   Genes: HSD17B4

261. 3-Hydroxyacyl Coenzyme A Dehydrogenase (No4)
   1.5288e-07 prot_Q16836 [extracellular] + pmet_RE3005M [mitochondria] → H+ [mitochondria] + NADH [mitochondria] + 3-Oxo-Cis-8-Tetradecenoyl Coenzyme A [mitochondria]
   Genes: HADH

262. Enoyl Coenzyme A Hydratase (reversible) (arm)
   (3S)-3-Hydroxy-Cis-8-Tetradecenoyl Coenzyme A → pmet_RE3004M_REV  (mitochondria)
   Genes: HADHA or EHHADH or ECHS1 or HADHB

263. Enoyl Coenzyme A Hydratase (reversible) (No1)
   2.3837e-06 prot_P40939 [extracellular] + pmet_RE3004M_REV [mitochondria] → H2O [mitochondria] + Trans-2-Cis-8-Tetradecadienoyl Coenzyme A [mitochondria]
   Genes: HADHA

264. Dodecenoyl Coenzyme A Isomerase (arm)
   Trans-2-Cis-8-Tetradecadienoyl Coenzyme A → pmet_RE3003M  (mitochondria)
   Genes: EHHADH or ECI1 or ECI2

265. Dodecenoyl Coenzyme A Isomerase (No1)
   1.5288e-07 prot_Q08426 [extracellular] + pmet_RE3003M [mitochondria] → Trans-3-Cis-8-Tetradecadienoyl Coenzyme A [mitochondria]
   Genes: EHHADH

266. 2,4-Dienoyl Coenzyme A Reductase (NADPH) (reversible) (No1)
   NADP+ [mitochondria] + Trans-3-Cis-8-Tetradecadienoyl Coenzyme A [mitochondria] + 6.4094e-05 prot_Q16698 [extracellular] → H+ [mitochondria] + NADPH [mitochondria] + Trans-2-Cis,Cis-4,8-Tetradecatrienoyl Coenzyme A [mitochondria]
   Genes: DECR1

267. 2,4-Dienoyl Coenzyme A Reductase (NADPH) (No1)
   H+ [mitochondria] + NADPH [mitochondria] + Trans-2-Cis,Cis-4,8-Tetradecatrienoyl Coenzyme A [mitochondria] + 2.924e-05 prot_Q16698 [extracellular] → NADP+ [mitochondria] + Trans-3-Cis-8-Tetradecadienoyl Coenzyme A [mitochondria]
   Genes: DECR1

268. Dodecenoyl Coenzyme A Isomerase (reversible) (arm)
   Trans-3-Cis-8-Tetradecadienoyl Coenzyme A → pmet_RE3003M_REV  (mitochondria)
   Genes: EHHADH or ECI1 or ECI2

269. Dodecenoyl Coenzyme A Isomerase (reversible) (No1)
   1.5288e-07 prot_Q08426 [extracellular] + pmet_RE3003M_REV [mitochondria] → Trans-2-Cis-8-Tetradecadienoyl Coenzyme A [mitochondria]
   Genes: EHHADH

270. Enoyl Coenzyme A Hydratase (arm)
   H2O + Trans-2-Cis-8-Tetradecadienoyl Coenzyme A → pmet_RE3004M  (mitochondria)
   Genes: HADHA or EHHADH or ECHS1 or HADHB

271. Enoyl Coenzyme A Hydratase (No1)
   2.3837e-06 prot_P40939 [extracellular] + pmet_RE3004M [mitochondria] → (3S)-3-Hydroxy-Cis-8-Tetradecenoyl Coenzyme A [mitochondria]
   Genes: HADHA

272. Enoyl Coenzyme A Hydratase (No2)
   1.5288e-07 prot_Q08426 [extracellular] + pmet_RE3004M [mitochondria] → (3S)-3-Hydroxy-Cis-8-Tetradecenoyl Coenzyme A [mitochondria]
   Genes: EHHADH

273. Enoyl Coenzyme A Hydratase (No3)
   4.9017e-08 prot_P30084 [extracellular] + pmet_RE3004M [mitochondria] → (3S)-3-Hydroxy-Cis-8-Tetradecenoyl Coenzyme A [mitochondria]
   Genes: ECHS1

274. Enoyl Coenzyme A Hydratase (No4)
   1.8769e-05 prot_P55084 [extracellular] + pmet_RE3004M [mitochondria] → (3S)-3-Hydroxy-Cis-8-Tetradecenoyl Coenzyme A [mitochondria]
   Genes: HADHB

275. Dodecenoyl Coenzyme A Isomerase (reversible) (No2)
   1.0175e-05 prot_P42126 [extracellular] + pmet_RE3003M_REV [mitochondria] → Trans-2-Cis-8-Tetradecadienoyl Coenzyme A [mitochondria]
   Genes: ECI1

276. Dodecenoyl Coenzyme A Isomerase (reversible) (No3)
   1.0175e-05 prot_O75521 [extracellular] + pmet_RE3003M_REV [mitochondria] → Trans-2-Cis-8-Tetradecadienoyl Coenzyme A [mitochondria]
   Genes: ECI2

277. RE3000M (reversible) (No1)
   Trans-2-Cis,Cis-4,8-Tetradecatrienoyl Coenzyme A [mitochondria] + 5.6805e-08 prot_Q13011 [extracellular] → (3E,5Z,8Z)-Tetradecatrienoyl Coenzyme A [mitochondria]
   Genes: ECH1

278. RE3000M (No1)
   (3E,5Z,8Z)-Tetradecatrienoyl Coenzyme A [mitochondria] + 5.6805e-08 prot_Q13011 [extracellular] → Trans-2-Cis,Cis-4,8-Tetradecatrienoyl Coenzyme A [mitochondria]
   Genes: ECH1

279. Dodecenoyl Coenzyme A Isomerase (reversible) (arm)
   (3E,5Z,8Z)-Tetradecatrienoyl Coenzyme A → pmet_RE2999M_REV  (mitochondria)
   Genes: EHHADH or ECI1 or ECI2

280. Dodecenoyl Coenzyme A Isomerase (reversible) (No1)
   1.5288e-07 prot_Q08426 [extracellular] + pmet_RE2999M_REV [mitochondria] → trans-2-cis,cis-5,8-tetradecatrienoyl-CoA [mitochondria]
   Genes: EHHADH

281. Dodecenoyl Coenzyme A Isomerase (arm)
   trans-2-cis,cis-5,8-tetradecatrienoyl-CoA → pmet_RE2999M  (mitochondria)
   Genes: EHHADH or ECI1 or ECI2

282. Dodecenoyl Coenzyme A Isomerase (No1)
   1.5288e-07 prot_Q08426 [extracellular] + pmet_RE2999M [mitochondria] → (3E,5Z,8Z)-Tetradecatrienoyl Coenzyme A [mitochondria]
   Genes: EHHADH

283. Dodecenoyl Coenzyme A Isomerase (No2)
   1.0175e-05 prot_P42126 [extracellular] + pmet_RE2999M [mitochondria] → (3E,5Z,8Z)-Tetradecatrienoyl Coenzyme A [mitochondria]
   Genes: ECI1

284. Dodecenoyl Coenzyme A Isomerase (No3)
   1.0175e-05 prot_O75521 [extracellular] + pmet_RE2999M [mitochondria] → (3E,5Z,8Z)-Tetradecatrienoyl Coenzyme A [mitochondria]
   Genes: ECI2

285. Dodecenoyl Coenzyme A Isomerase (reversible) (No2)
   1.0175e-05 prot_P42126 [extracellular] + pmet_RE2999M_REV [mitochondria] → trans-2-cis,cis-5,8-tetradecatrienoyl-CoA [mitochondria]
   Genes: ECI1

286. Dodecenoyl Coenzyme A Isomerase (reversible) (No3)
   1.0175e-05 prot_O75521 [extracellular] + pmet_RE2999M_REV [mitochondria] → trans-2-cis,cis-5,8-tetradecatrienoyl-CoA [mitochondria]
   Genes: ECI2

287. Dodecenoyl Coenzyme A Isomerase (No2)
   1.0175e-05 prot_P42126 [extracellular] + pmet_RE3003M [mitochondria] → Trans-3-Cis-8-Tetradecadienoyl Coenzyme A [mitochondria]
   Genes: ECI1

288. Dodecenoyl Coenzyme A Isomerase (No3)
   1.0175e-05 prot_O75521 [extracellular] + pmet_RE3003M [mitochondria] → Trans-3-Cis-8-Tetradecadienoyl Coenzyme A [mitochondria]
   Genes: ECI2

289. Enoyl Coenzyme A Hydratase (reversible) (No2)
   1.5288e-07 prot_Q08426 [extracellular] + pmet_RE3004M_REV [mitochondria] → H2O [mitochondria] + Trans-2-Cis-8-Tetradecadienoyl Coenzyme A [mitochondria]
   Genes: EHHADH

290. Enoyl Coenzyme A Hydratase (reversible) (No3)
   4.9017e-08 prot_P30084 [extracellular] + pmet_RE3004M_REV [mitochondria] → H2O [mitochondria] + Trans-2-Cis-8-Tetradecadienoyl Coenzyme A [mitochondria]
   Genes: ECHS1

291. Enoyl Coenzyme A Hydratase (reversible) (No4)
   1.8769e-05 prot_P55084 [extracellular] + pmet_RE3004M_REV [mitochondria] → H2O [mitochondria] + Trans-2-Cis-8-Tetradecadienoyl Coenzyme A [mitochondria]
   Genes: HADHB

292. 3-Hydroxyacyl Coenzyme A Dehydrogenase (reversible) (No2)
   5.4466e-07 prot_Q08426 [extracellular] + pmet_RE3005M_REV [mitochondria] → NAD+ [mitochondria] + (3S)-3-Hydroxy-Cis-8-Tetradecenoyl Coenzyme A [mitochondria]
   Genes: EHHADH

293. 3-Hydroxyacyl Coenzyme A Dehydrogenase (reversible) (No3)
   1.4172e-06 prot_P51659 [extracellular] + pmet_RE3005M_REV [mitochondria] → NAD+ [mitochondria] + (3S)-3-Hydroxy-Cis-8-Tetradecenoyl Coenzyme A [mitochondria]
   Genes: HSD17B4

294. 3-Hydroxyacyl Coenzyme A Dehydrogenase (reversible) (No4)
   5.4466e-07 prot_Q16836 [extracellular] + pmet_RE3005M_REV [mitochondria] → NAD+ [mitochondria] + (3S)-3-Hydroxy-Cis-8-Tetradecenoyl Coenzyme A [mitochondria]
   Genes: HADH

295. Acetyl Coenzyme A C-Acyltransferase (reversible) (No2)
   0.00019841 prot_P55084 [extracellular] + pmet_RE3006M_REV [mitochondria] → CoA [mitochondria] + 3-Oxo-Cis-8-Tetradecenoyl Coenzyme A [mitochondria]
   Genes: HADHB

296. Acetyl Coenzyme A C-Acyltransferase (reversible) (No3)
   0.00019841 prot_P42765 [extracellular] + pmet_RE3006M_REV [mitochondria] → CoA [mitochondria] + 3-Oxo-Cis-8-Tetradecenoyl Coenzyme A [mitochondria]
   Genes: ACAA2

297. Trans-Oct-2-Enoyl Coenzyme A Reductase (arm)
   NADP+ + octanoyl-CoA → pmet_r0633  (mitochondria)
   Genes: PECR or MECR

298. Trans-Oct-2-Enoyl Coenzyme A Reductase (No1)
   8.7627e-05 prot_Q9BY49 [extracellular] + pmet_r0633 [mitochondria] → (2E)-octenoyl-CoA [mitochondria] + H+ [mitochondria] + NADPH [mitochondria]
   Genes: PECR

299. Trans-Oct-2-Enoyl Coenzyme A Reductase (reversible) (arm)
   (2E)-octenoyl-CoA + H+ + NADPH → pmet_r0633_REV  (mitochondria)
   Genes: PECR or MECR

300. Trans-Oct-2-Enoyl Coenzyme A Reductase (reversible) (No1)
   8.7627e-05 prot_Q9BY49 [extracellular] + pmet_r0633_REV [mitochondria] → NADP+ [mitochondria] + octanoyl-CoA [mitochondria]
   Genes: PECR

301. Acyl-CoA Oxidase (arm)
   octanoyl-CoA + ubiquinone → pmet_r1448  (mitochondria)
   Genes: ACOX3 or ACOX1

302. Acyl-CoA Oxidase (No1)
   8.0051e-05 prot_O15254 [extracellular] + pmet_r1448 [mitochondria] → (2E)-octenoyl-CoA [mitochondria] + ubiquinol [mitochondria]
   Genes: ACOX3

303. Acyl-CoA Oxidase (No2)
   8.0051e-05 prot_Q15067 [extracellular] + pmet_r1448 [mitochondria] → (2E)-octenoyl-CoA [mitochondria] + ubiquinol [mitochondria]
   Genes: ACOX1

304. Trans-Oct-2-Enoyl Coenzyme A Reductase (reversible) (No2)
   0.0016244 prot_Q9BV79 [extracellular] + pmet_r0633_REV [mitochondria] → NADP+ [mitochondria] + octanoyl-CoA [mitochondria]
   Genes: MECR

305. Trans-Oct-2-Enoyl Coenzyme A Reductase (No2)
   2.9301e-06 prot_Q9BV79 [extracellular] + pmet_r0633 [mitochondria] → (2E)-octenoyl-CoA [mitochondria] + H+ [mitochondria] + NADPH [mitochondria]
   Genes: MECR

306. Beta Oxidation Fatty Acid (No2)
   6.825e-06 prot_P16219 [extracellular] + pmet_FAOXC161802m [mitochondria] → 4 acetyl-CoA [mitochondria] + 3 FADH2 [mitochondria] + 4 H+ [mitochondria] + 4 NADH [mitochondria] + octanoyl-CoA [mitochondria]
   Genes: ACADS

307. Trans-Hexadec-2-Enoyl Coenzyme A Reductase (reversible) (arm)
   (2E)-hexadecenoyl-CoA + H+ + NADPH → pmet_r0309_REV  (mitochondria)
   Genes: PECR or MECR

308. Trans-Hexadec-2-Enoyl Coenzyme A Reductase (reversible) (No1)
   8.7627e-05 prot_Q9BY49 [extracellular] + pmet_r0309_REV [mitochondria] → NADP+ [mitochondria] + palmitoyl-CoA [mitochondria]
   Genes: PECR

309. Beta Oxidation of Long Chain Fatty Acid (arm)
   4 CoA + 4 FAD + 4 H2O + 4 NAD+ + palmitoyl-CoA → pmet_FAOXC16080m  (mitochondria)
   Genes: ACADM or ACADS

310. Beta Oxidation of Long Chain Fatty Acid (No1)
   1.4468e-05 prot_P11310 [extracellular] + pmet_FAOXC16080m [mitochondria] → 4 acetyl-CoA [mitochondria] + 4 FADH2 [mitochondria] + 4 H+ [mitochondria] + 4 NADH [mitochondria] + octanoyl-CoA [mitochondria]
   Genes: ACADM

311. Beta Oxidation of Long Chain Fatty Acid (No2)
   6.825e-06 prot_P16219 [extracellular] + pmet_FAOXC16080m [mitochondria] → 4 acetyl-CoA [mitochondria] + 4 FADH2 [mitochondria] + 4 H+ [mitochondria] + 4 NADH [mitochondria] + octanoyl-CoA [mitochondria]
   Genes: ACADS

312. Trans-Hexadec-2-Enoyl Coenzyme A Reductase (arm)
   NADP+ + palmitoyl-CoA → pmet_r0309  (mitochondria)
   Genes: PECR or MECR

313. Trans-Hexadec-2-Enoyl Coenzyme A Reductase (No1)
   8.7627e-05 prot_Q9BY49 [extracellular] + pmet_r0309 [mitochondria] → (2E)-hexadecenoyl-CoA [mitochondria] + H+ [mitochondria] + NADPH [mitochondria]
   Genes: PECR

314. Trans-Hexadec-2-Enoyl Coenzyme A Reductase (No2)
   2.9301e-06 prot_Q9BV79 [extracellular] + pmet_r0309 [mitochondria] → (2E)-hexadecenoyl-CoA [mitochondria] + H+ [mitochondria] + NADPH [mitochondria]
   Genes: MECR

315. Palmitoyl Coenzyme A:Oxygen 2-Oxidoreductase (arm)
   palmitoyl-CoA + ubiquinone → pmet_r0310  (mitochondria)
   Genes: ACADVL or ACOX3 or ACADL or ACADM or ACOX1

316. Palmitoyl Coenzyme A:Oxygen 2-Oxidoreductase (No1)
   0.00012801 prot_P49748 [extracellular] + pmet_r0310 [mitochondria] → (2E)-hexadecenoyl-CoA [mitochondria] + ubiquinol [mitochondria]
   Genes: ACADVL

317. Palmitoyl Coenzyme A:Oxygen 2-Oxidoreductase (No2)
   3.5613e-06 prot_O15254 [extracellular] + pmet_r0310 [mitochondria] → (2E)-hexadecenoyl-CoA [mitochondria] + ubiquinol [mitochondria]
   Genes: ACOX3

318. Palmitoyl Coenzyme A:Oxygen 2-Oxidoreductase (No3)
   0.00012801 prot_P28330 [extracellular] + pmet_r0310 [mitochondria] → (2E)-hexadecenoyl-CoA [mitochondria] + ubiquinol [mitochondria]
   Genes: ACADL

319. Palmitoyl Coenzyme A:Oxygen 2-Oxidoreductase (No4)
   1.4468e-05 prot_P11310 [extracellular] + pmet_r0310 [mitochondria] → (2E)-hexadecenoyl-CoA [mitochondria] + ubiquinol [mitochondria]
   Genes: ACADM

320. Palmitoyl Coenzyme A:Oxygen 2-Oxidoreductase (No5)
   3.5613e-06 prot_Q15067 [extracellular] + pmet_r0310 [mitochondria] → (2E)-hexadecenoyl-CoA [mitochondria] + ubiquinol [mitochondria]
   Genes: ACOX1

321. Fatty Acid Beta Oxidation (C16->C14), Mitochondrial (arm)
   CoA + FAD + H2O + NAD+ + palmitoyl-CoA → pmet_FAOXC16C14m  (mitochondria)
   Genes: ACADVL or HADHA or HADHB

322. Fatty Acid Beta Oxidation (C16->C14), Mitochondrial (No1)
   0.00012801 prot_P49748 [extracellular] + pmet_FAOXC16C14m [mitochondria] → acetyl-CoA [mitochondria] + FADH2 [mitochondria] + H+ [mitochondria] + myristoyl-CoA [mitochondria] + NADH [mitochondria]
   Genes: ACADVL

323. Trans-Tetradec-2-Enoyl Coenzyme A Reductase (arm)
   myristoyl-CoA + NADP+ → pmet_r0652  (mitochondria)
   Genes: PECR or MECR

324. Trans-Tetradec-2-Enoyl Coenzyme A Reductase (No1)
   8.7627e-05 prot_Q9BY49 [extracellular] + pmet_r0652 [mitochondria] → (2E)-tetradecenoyl-CoA [mitochondria] + H+ [mitochondria] + NADPH [mitochondria]
   Genes: PECR

325. Trans-Tetradec-2-Enoyl Coenzyme A Reductase (reversible) (arm)
   (2E)-tetradecenoyl-CoA + H+ + NADPH → pmet_r0652_REV  (mitochondria)
   Genes: PECR or MECR

326. Trans-Tetradec-2-Enoyl Coenzyme A Reductase (reversible) (No1)
   8.7627e-05 prot_Q9BY49 [extracellular] + pmet_r0652_REV [mitochondria] → myristoyl-CoA [mitochondria] + NADP+ [mitochondria]
   Genes: PECR

327. Acyl-CoA Oxidase (arm)
   myristoyl-CoA + ubiquinone → pmet_r1449  (mitochondria)
   Genes: ACOX3 or ACOX1

328. Acyl-CoA Oxidase (No1)
   12.8601 prot_O15254 [extracellular] + pmet_r1449 [mitochondria] → (2E)-tetradecenoyl-CoA [mitochondria] + ubiquinol [mitochondria]
   Genes: ACOX3

329. Acyl-CoA Oxidase (No2)
   12.8601 prot_Q15067 [extracellular] + pmet_r1449 [mitochondria] → (2E)-tetradecenoyl-CoA [mitochondria] + ubiquinol [mitochondria]
   Genes: ACOX1

330. Fatty Acid Beta Oxidation (C14->C12), Mitochondrial (arm)
   CoA + FAD + H2O + myristoyl-CoA + NAD+ → pmet_FAOXC14C12m  (mitochondria)
   Genes: ACADVL or HADHA or HADHB

331. Fatty Acid Beta Oxidation (C14->C12), Mitochondrial (No1)
   6.825e-06 prot_P49748 [extracellular] + pmet_FAOXC14C12m [mitochondria] → acetyl-CoA [mitochondria] + FADH2 [mitochondria] + H+ [mitochondria] + lauroyl-CoA [mitochondria] + NADH [mitochondria]
   Genes: ACADVL

332. Trans-Dodec-2-Enoyl Coenzyme A Reductase (arm)
   lauroyl-CoA + NADP+ → pmet_r0638  (mitochondria)
   Genes: PECR or MECR

333. Trans-Dodec-2-Enoyl Coenzyme A Reductase (No1)
   8.7627e-05 prot_Q9BY49 [extracellular] + pmet_r0638 [mitochondria] → (2E)-dodecenoyl-CoA [mitochondria] + H+ [mitochondria] + NADPH [mitochondria]
   Genes: PECR

334. Trans-Dodec-2-Enoyl Coenzyme A Reductase (reversible) (arm)
   (2E)-dodecenoyl-CoA + H+ + NADPH → pmet_r0638_REV  (mitochondria)
   Genes: PECR or MECR

335. Trans-Dodec-2-Enoyl Coenzyme A Reductase (reversible) (No1)
   8.7627e-05 prot_Q9BY49 [extracellular] + pmet_r0638_REV [mitochondria] → lauroyl-CoA [mitochondria] + NADP+ [mitochondria]
   Genes: PECR

336. Acyl-CoA Oxidase (arm)
   lauroyl-CoA + ubiquinone → pmet_r1447  (mitochondria)
   Genes: ACOX3 or ACOX1

337. Acyl-CoA Oxidase (No1)
   12.8601 prot_O15254 [extracellular] + pmet_r1447 [mitochondria] → (2E)-dodecenoyl-CoA [mitochondria] + ubiquinol [mitochondria]
   Genes: ACOX3

338. Acyl-CoA Oxidase (No2)
   12.8601 prot_Q15067 [extracellular] + pmet_r1447 [mitochondria] → (2E)-dodecenoyl-CoA [mitochondria] + ubiquinol [mitochondria]
   Genes: ACOX1

339. Fatty Acid Beta Oxidation (C12->C10), Mitochondrial (arm)
   CoA + FAD + H2O + lauroyl-CoA + NAD+ → pmet_FAOXC12C10m  (mitochondria)
   Genes: ACADM or ECHS1 or HADH or ACAA2

340. Fatty Acid Beta Oxidation (C12->C10), Mitochondrial (No1)
   1.4468e-05 prot_P11310 [extracellular] + pmet_FAOXC12C10m [mitochondria] → acetyl-CoA [mitochondria] + decanoyl-CoA [mitochondria] + FADH2 [mitochondria] + H+ [mitochondria] + NADH [mitochondria]
   Genes: ACADM

341. Trans-Dec-2-Enoyl Coenzyme A Reductase (arm)
   decanoyl-CoA + NADP+ → pmet_r0735  (mitochondria)
   Genes: PECR or MECR

342. Trans-Dec-2-Enoyl Coenzyme A Reductase (No1)
   8.7627e-05 prot_Q9BY49 [extracellular] + pmet_r0735 [mitochondria] → (2E)-decenoyl-CoA [mitochondria] + H+ [mitochondria] + NADPH [mitochondria]
   Genes: PECR

343. Fatty Acid Beta Oxidation (C10:1->C8), Mitochondrial (arm)
   (2E)-decenoyl-CoA + CoA + H2O + NAD+ → pmet_FAOXC101C8m  (mitochondria)
   Genes: ECHS1 or HADH or ACAA2

344. Fatty Acid Beta Oxidation (C10:1->C8), Mitochondrial (No1)
   4.9017e-08 prot_P30084 [extracellular] + pmet_FAOXC101C8m [mitochondria] → acetyl-CoA [mitochondria] + H+ [mitochondria] + NADH [mitochondria] + octanoyl-CoA [mitochondria]
   Genes: ECHS1

345. Fatty Acid Beta Oxidation (C10:1->C8), Mitochondrial (No2)
   1.5288e-07 prot_Q16836 [extracellular] + pmet_FAOXC101C8m [mitochondria] → acetyl-CoA [mitochondria] + H+ [mitochondria] + NADH [mitochondria] + octanoyl-CoA [mitochondria]
   Genes: HADH

346. Fatty Acid Beta Oxidation (C10:1->C8), Mitochondrial (No3)
   1.8769e-05 prot_P42765 [extracellular] + pmet_FAOXC101C8m [mitochondria] → acetyl-CoA [mitochondria] + H+ [mitochondria] + NADH [mitochondria] + octanoyl-CoA [mitochondria]
   Genes: ACAA2

347. Trans-Dec-2-Enoyl Coenzyme A Reductase (reversible) (arm)
   (2E)-decenoyl-CoA + H+ + NADPH → pmet_r0735_REV  (mitochondria)
   Genes: PECR or MECR

348. Trans-Dec-2-Enoyl Coenzyme A Reductase (reversible) (No1)
   8.7627e-05 prot_Q9BY49 [extracellular] + pmet_r0735_REV [mitochondria] → decanoyl-CoA [mitochondria] + NADP+ [mitochondria]
   Genes: PECR

349. Acyl-CoA Oxidase (arm)
   decanoyl-CoA + ubiquinone → pmet_r1451  (mitochondria)
   Genes: ACOX3 or ACOX1

350. Acyl-CoA Oxidase (No1)
   0.00018155 prot_O15254 [extracellular] + pmet_r1451 [mitochondria] → (2E)-decenoyl-CoA [mitochondria] + ubiquinol [mitochondria]
   Genes: ACOX3

351. Acyl-CoA Oxidase (No2)
   0.00018155 prot_Q15067 [extracellular] + pmet_r1451 [mitochondria] → (2E)-decenoyl-CoA [mitochondria] + ubiquinol [mitochondria]
   Genes: ACOX1

352. Fatty Acid Beta Oxidation (C10->Ohc10), Mitochondrial (arm)
   decanoyl-CoA + FAD + H2O → pmet_FAOXC10C10OHm  (mitochondria)
   Genes: ACADM or ECHS1

353. Fatty Acid Beta Oxidation (C10->Ohc10), Mitochondrial (No1)
   2.3742e-05 prot_P11310 [extracellular] + pmet_FAOXC10C10OHm [mitochondria] → (S)-hydroxydecanoyl-CoA [mitochondria] + FADH2 [mitochondria]
   Genes: ACADM

354. Fatty Acid Beta Oxidation (C10->Ohc10), Mitochondrial (No2)
   4.9017e-08 prot_P30084 [extracellular] + pmet_FAOXC10C10OHm [mitochondria] → (S)-hydroxydecanoyl-CoA [mitochondria] + FADH2 [mitochondria]
   Genes: ECHS1

355. Fatty Acid Beta Oxidation (C10->C8), Mitochondrial (arm)
   CoA + decanoyl-CoA + FAD + H2O + NAD+ → pmet_FAOXC10C8m  (mitochondria)
   Genes: ACADM or ECHS1 or HADH or ACAA2

356. Fatty Acid Beta Oxidation (C10->C8), Mitochondrial (No1)
   2.3742e-05 prot_P11310 [extracellular] + pmet_FAOXC10C8m [mitochondria] → acetyl-CoA [mitochondria] + FADH2 [mitochondria] + H+ [mitochondria] + NADH [mitochondria] + octanoyl-CoA [mitochondria]
   Genes: ACADM

357. Fatty Acid Beta Oxidation (C10->C8), Mitochondrial (No2)
   4.9017e-08 prot_P30084 [extracellular] + pmet_FAOXC10C8m [mitochondria] → acetyl-CoA [mitochondria] + FADH2 [mitochondria] + H+ [mitochondria] + NADH [mitochondria] + octanoyl-CoA [mitochondria]
   Genes: ECHS1

358. Fatty Acid Beta Oxidation (C10->C8), Mitochondrial (No3)
   1.5288e-07 prot_Q16836 [extracellular] + pmet_FAOXC10C8m [mitochondria] → acetyl-CoA [mitochondria] + FADH2 [mitochondria] + H+ [mitochondria] + NADH [mitochondria] + octanoyl-CoA [mitochondria]
   Genes: HADH

359. Fatty Acid Beta Oxidation (C10->C8), Mitochondrial (No4)
   1.8769e-05 prot_P42765 [extracellular] + pmet_FAOXC10C8m [mitochondria] → acetyl-CoA [mitochondria] + FADH2 [mitochondria] + H+ [mitochondria] + NADH [mitochondria] + octanoyl-CoA [mitochondria]
   Genes: ACAA2

360. Trans-Dec-2-Enoyl Coenzyme A Reductase (reversible) (No2)
   0.0016244 prot_Q9BV79 [extracellular] + pmet_r0735_REV [mitochondria] → decanoyl-CoA [mitochondria] + NADP+ [mitochondria]
   Genes: MECR

361. Trans-Dec-2-Enoyl Coenzyme A Reductase (No2)
   2.9301e-06 prot_Q9BV79 [extracellular] + pmet_r0735 [mitochondria] → (2E)-decenoyl-CoA [mitochondria] + H+ [mitochondria] + NADPH [mitochondria]
   Genes: MECR

362. Fatty Acid Beta Oxidation (C12->C10), Mitochondrial (No2)
   4.9017e-08 prot_P30084 [extracellular] + pmet_FAOXC12C10m [mitochondria] → acetyl-CoA [mitochondria] + decanoyl-CoA [mitochondria] + FADH2 [mitochondria] + H+ [mitochondria] + NADH [mitochondria]
   Genes: ECHS1

363. Fatty Acid Beta Oxidation (C12->C10), Mitochondrial (No3)
   1.5288e-07 prot_Q16836 [extracellular] + pmet_FAOXC12C10m [mitochondria] → acetyl-CoA [mitochondria] + decanoyl-CoA [mitochondria] + FADH2 [mitochondria] + H+ [mitochondria] + NADH [mitochondria]
   Genes: HADH

364. Fatty Acid Beta Oxidation (C12->C10), Mitochondrial (No4)
   1.8769e-05 prot_P42765 [extracellular] + pmet_FAOXC12C10m [mitochondria] → acetyl-CoA [mitochondria] + decanoyl-CoA [mitochondria] + FADH2 [mitochondria] + H+ [mitochondria] + NADH [mitochondria]
   Genes: ACAA2